AGORA2 Bacteroides sp 2 1 33B: Reactions with no subsystem
Organism: Bacteroides sp 2 1 33B
14 reactions and 5 genes.

- ADP [cytosol] + 4 H+ [periplasm] + phosphate [cytosol] → ATP [cytosol] + H2O [cytosol] + 3 H+ [cytosol]. ATP synthase (four protons for one ATP), periplasmatic, no gene assigned.
- 2 H+ [cytosol] + 0.5 O2 [cytosol] + Ubiquinol-8 [cytosol] → H2O [cytosol] + 2 H+ [periplasm] + Ubiquinone-8 [cytosol]. cytochrome oxidase bd (ubiquinol-8: 2 protons), periplasmatic, no gene assigned.
- Reduced ferredoxin → Oxidized ferredoxin + Hydrogen in the cytosol. hydrogen:ferredoxin oxidoreductase (EC 1.12.7.2), no gene assigned.
- Hydrogen [cytosol] + 2 H+ [cytosol] + Ubiquinone-8 [cytosol] → 2 H+ [periplasm] + Ubiquinol-8 [cytosol]. hydrogenase (ubiquinone-8: 2 protons), periplasmatic, no gene assigned.
- Hydrogen [cytosol] + 2 H+ [cytosol] + Menaquinone 8 [cytosol] → 2 H+ [periplasm] + Menaquinol 8 [cytosol]. Hydrogenase (menaquinone8: 2 protons), periplasmatic, no gene assigned.
- 2 H+ [cytosol] + Menaquinol 8 [cytosol] + 0.5 O2 [cytosol] → H2O [cytosol] + 2 H+ [periplasm] + Menaquinone 8 [cytosol]. cytochrome oxidase bd (menaquinol-8: 2 protons), periplasmatic, no gene assigned.
- H+ + Menaquinone 8 + NADH → Menaquinol 8 + NAD+ in the cytosol. NADH dehydrogenase (menaquinone-8 & 0 protons) (EC 1.6.5.3), encoded by 469589.3.peg.3879.
- 2 H+ [periplasm] + 3 Menaquinol 8 [cytosol] + Nitrite [periplasm] → 2 H2O [periplasm] + 3 Menaquinone 8 [cytosol] + Ammonium [periplasm]. Ammonia-forming cytochrome c nitrite reductase, periplasmic (Menaquinol), periplasmatic, no gene assigned.
- 2-Demethylmenaquinone 8 + Hydrogen → 2-Demethylmenaquinol 8 in the cytosol. Hydrogenase (Demethylmenaquinone-8: 2 protons) (EC 1.12.99.6), encoded by 469589.3.peg.2298 and 469589.3.peg.2299.
- H+ + NADH + Ubiquinone-8 → NAD+ + Ubiquinol-8 in the cytosol. NADH dehydrogenase (ubiquinone-8 ) (EC 1.6.5.3), encoded by 469589.3.peg.3879.
- 2-Demethylmenaquinone 8 + H+ + NADH → 2-Demethylmenaquinol 8 + NAD+ in the cytosol. NADH dehydrogenase (demethylmenaquinone-8 & 0 protons) (EC 1.6.5.3), encoded by 469589.3.peg.3879.
- 2 H+ [periplasm] + Nitrite [periplasm] + 3 Ubiquinol-8 [cytosol] → 2 H2O [periplasm] + Ammonium [periplasm] + 3 Ubiquinone-8 [cytosol]. Ammonia-forming cytochrome c nitrite reductase, periplasmic (Ubiquinol), periplasmatic, no gene assigned.
- 6 Ferricytochrome c + 2 H2O + Ammonium ⇌ 6 Ferrocytochrome C + 8 H+ + Nitrite in the cytosol. Cytochrome c nitrite reductase (EC 1.7.2.2), encoded by 469589.3.peg.3825 or 469589.3.peg.798.
- 0.0078094 acyl carrier protein + 0.092476 Peptidoglycan polymer (n subunits) + 0.50006 L-alanine + 0.0078094 S-Adenosyl-L-methionine + 0.28827 L-arginine + 0.23468 L-asparagine + 0.23468 L-aspartate + 40.1701 ATP + 0.0078094 calcium(2+) + 0.0078094 Chloride + 0.0078094 CoA + 0.0078094 Co2+ + 0.025039 core oligosaccharide lipid A + 0.12988 CTP + 0.0078094 Cu2+ + 0.08898 L-cysteine + 0.011747 dATP + 0.011747 dCTP + 0.011747 dGTP + DNA replication + 0.02504 dTDP-L-rhamnose + 0.011747 dTTP + 0.0078094 FAD + 0.0078094 Fe2+ + 0.0078094 Fe3+ + 0.25601 L-glutamine + 0.25601 L-glutamate + 0.5958 Glycine + 0.2091 GTP + 34.7965 H2O + 0.092623 L-histidine + 0.28255 L-isoleucine + 0.0078094 potassium + 0.02504 KDO(2)-lipid IV(A) with laurate + 0.43866 L-leucine + 0.33355 L-lysine + 0.14934 L-methionine + 0.0078094 magnesium + 0.0078094 Mn2+ + 0.0078094 NAD+ + 0.0078094 NADP+ + 0.18056 L-phenylalanine + 0.21543 L-proline + Protein biosynthesis + 0.0078094 Pyridoxal 5-phosphate + 0.0078094 Riboflavin + RNA transcription + 0.2097 L-serine + 0.0078094 sulfate + 0.24665 L-threonine + 0.055157 L-tryptophan + 0.13425 L-tyrosine + 0.092476 Undecaprenyl diphosphate + 0.14027 UTP + 0.4116 L-valine + 0.0078094 Zinc → 0.092476 Peptidoglycan polymer (n-1 subunits) + 40 ADP + 0.0078094 apoprotein + Produced biomass + 40 H+ + 39.9922 phosphate + 0.6024 Diphosphate in the cytosol. biomass525, no gene assigned.

Genes: 469589.3.peg.2298, 469589.3.peg.2299, 469589.3.peg.3879, 469589.3.peg.3825, 469589.3.peg.798